One subsystem of AGORA2 Mogibacterium sp CM50, a genome-scale metabolic model of Mogibacterium sp CM50, version 2.01: 83 reactions and 7 genes.
Reactions are grouped by the subsystem they have in other AGORA2 strains.

- 3-Oxodecanoyl-[acyl-carrier protein] + proton + Nicotinamide adenine dinucleotide phosphate - reduced ⇌ (R)-3-Hydroxydecanoyl-[acyl-carrier protein] + Nicotinamide adenine dinucleotide phosphate in the cytoplasm. 3-oxoacyl-[acyl-carrier-protein] reductase (n-C10:0) (EC 1.1.1.100), encoded by HMPREF1152_RS00340 or HMPREF1152_RS02750.
- 10-methyl-3-oxo-undecanoyl-ACP + proton + Nicotinamide adenine dinucleotide phosphate - reduced ⇌ 10-methyl-3-hydroxy-undecanoyl-ACP + Nicotinamide adenine dinucleotide phosphate in the cytoplasm. 10-methyl-3-oxo-undecanoyl-ACPNADP+ oxidoreductase (EC 1.1.1.100), encoded by HMPREF1152_RS02750 or HMPREF1152_RS00340.
- 3-Oxododecanoyl-[acyl-carrier protein] + proton + Nicotinamide adenine dinucleotide phosphate - reduced ⇌ (R)-3-Hydroxydodecanoyl-[acyl-carrier protein] + Nicotinamide adenine dinucleotide phosphate in the cytoplasm. 3-oxoacyl-[acyl-carrier-protein] reductase (n-C12:0) (EC 1.1.1.100), encoded by HMPREF1152_RS02750 or HMPREF1152_RS00340.
- 12-methyl-3-oxo-tridecanoyl-ACP + proton + Nicotinamide adenine dinucleotide phosphate - reduced ⇌ 12-methyl-3-hydroxy-tridecanoyl-ACP + Nicotinamide adenine dinucleotide phosphate in the cytoplasm. 12-methyl-3-oxo-tridecanoyl-ACPNADP+ oxidoreductase (EC 1.1.1.100), encoded by HMPREF1152_RS02750 or HMPREF1152_RS00340.
- 3-Oxotetradecanoyl-[acyl-carrier protein] + proton + Nicotinamide adenine dinucleotide phosphate - reduced ⇌ (R)-3-Hydroxytetradecanoyl-[acyl-carrier protein] + Nicotinamide adenine dinucleotide phosphate in the cytoplasm. 3-oxoacyl-[acyl-carrier-protein] reductase (n-C14:0) (EC 1.1.1.100), encoded by HMPREF1152_RS00340 or HMPREF1152_RS02750.
- 14-methyl-3-oxo-pentadecanoyl-ACP + proton + Nicotinamide adenine dinucleotide phosphate - reduced ⇌ 14-methyl-3-hydroxy-pentadecanoyl-ACP + Nicotinamide adenine dinucleotide phosphate in the cytoplasm. 14-methyl-3-oxo-pentadecanoyl-ACPNADP+ oxidoreductase (EC 1.1.1.100), encoded by HMPREF1152_RS00340 or HMPREF1152_RS02750.
- 3-Oxohexadecanoyl-[acyl-carrier protein] + proton + Nicotinamide adenine dinucleotide phosphate - reduced ⇌ R-3-hydroxypalmitoyl-[acyl-carrier protein] + Nicotinamide adenine dinucleotide phosphate in the cytoplasm. 3-oxoacyl-[acyl-carrier-protein] reductase (n-C16:0) (EC 1.1.1.100), encoded by HMPREF1152_RS02750 or HMPREF1152_RS00340.
- 3-Oxooctadecanoyl-[acyl-carrier protein] + proton + Nicotinamide adenine dinucleotide phosphate - reduced ⇌ (R)-3-Hydroxyoctadecanoyl-[acyl-carrier protein] + Nicotinamide adenine dinucleotide phosphate in the cytoplasm. 3-oxoacyl-[acyl-carrier-protein] reductase (n-C18:0) (EC 1.1.1.100), encoded by HMPREF1152_RS00340 or HMPREF1152_RS02750.
- 4-methyl-3-oxo-pentanoyl-ACP + proton + Nicotinamide adenine dinucleotide phosphate - reduced ⇌ 4-methyl-3-hydroxy-pentanoyl-ACP + Nicotinamide adenine dinucleotide phosphate in the cytoplasm. 4-methyl-3-oxo-pentanoyl-ACPNADP+ oxidoreductase (EC 1.1.1.100), encoded by HMPREF1152_RS00340 or HMPREF1152_RS02750.
- 3-Oxohexanoyl-[acyl-carrier protein] + proton + Nicotinamide adenine dinucleotide phosphate - reduced ⇌ (R)-3-Hydroxyhexanoyl-[acyl-carrier protein] + Nicotinamide adenine dinucleotide phosphate in the cytoplasm. 3-oxoacyl-[acyl-carrier-protein] reductase (n-C6:0) (EC 1.1.1.100), encoded by HMPREF1152_RS00340 or HMPREF1152_RS02750.
- 6-methyl-3-oxo-heptanoyl-ACP + proton + Nicotinamide adenine dinucleotide phosphate - reduced ⇌ 6-methyl-3-hydroxy-heptanoyl-ACP + Nicotinamide adenine dinucleotide phosphate in the cytoplasm. 6-methyl-3-oxo-heptanoyl-ACPNADP+ oxidoreductase (EC 1.1.1.100), encoded by HMPREF1152_RS00340 or HMPREF1152_RS02750.
- 3-Oxooctanoyl-[acyl-carrier protein] + proton + Nicotinamide adenine dinucleotide phosphate - reduced ⇌ (R)-3-Hydroxyoctanoyl-[acyl-carrier protein] + Nicotinamide adenine dinucleotide phosphate in the cytoplasm. 3-oxoacyl-[acyl-carrier-protein] reductase (n-C8:0) (EC 1.1.1.100), encoded by HMPREF1152_RS00340 or HMPREF1152_RS02750.
- 8-methyl-3-oxo-nonanoyl-ACP + proton + Nicotinamide adenine dinucleotide phosphate - reduced ⇌ 8-methyl-3-hydroxy-nonanoyl-ACP + Nicotinamide adenine dinucleotide phosphate in the cytoplasm. 8-methyl-3-oxo-nonanoyl-ACPNADP+ oxidoreductase (EC 1.1.1.100), encoded by HMPREF1152_RS00340 or HMPREF1152_RS02750.
- ATP + Coenzyme A + tetradecanoate (n-C14:0) → AMP + Diphosphate + Tetradecanoyl-CoA (n-C14:0CoA) in the cytoplasm. Fatty-Acid- Coenzyme A Ligase (Tetradecanoate) (EC 6.2.1.3), encoded by HMPREF1152_RS04435 or HMPREF1152_RS03400 or HMPREF1152_RS00510 or HMPREF1152_RS04430.
- ATP + Coenzyme A + Hexadecanoate (n-C16:0) → AMP + Palmitoyl-CoA (n-C16:0CoA) + Diphosphate in the cytoplasm. C160 Fatty Acid Activation (EC 6.2.1.3), encoded by HMPREF1152_RS04435 or HMPREF1152_RS04430 or HMPREF1152_RS00510 or HMPREF1152_RS03400.
- ATP + Coenzyme A + Hexadecenoate (n-C16:1) ⇌ AMP + Hexadecenoyl-CoA (n-C16:1CoA) + Diphosphate in the cytoplasm. Fatty-Acid- Coenzyme A Ligase (Hexadecenoate), encoded by HMPREF1152_RS03400 or HMPREF1152_RS00510 or HMPREF1152_RS04430 or HMPREF1152_RS04435.
- ATP + Coenzyme A + octadecanoate (n-C18:0) → AMP + Diphosphate + Stearoyl-CoA (n-C18:0CoA) in the cytoplasm. C180 Fatty Acid Activation (EC 6.2.1.3), encoded by HMPREF1152_RS04435 or HMPREF1152_RS04430 or HMPREF1152_RS03400 or HMPREF1152_RS00510.
- ATP + Coenzyme A + octadecenoate (n-C18:1) → AMP + Octadecenoyl-CoA (n-C18:1CoA) + Diphosphate in the cytoplasm. C181 Fatty Acid Activation (EC 6.2.1.3), encoded by HMPREF1152_RS04435 or HMPREF1152_RS00510 or HMPREF1152_RS03400 or HMPREF1152_RS04430.
- ATP + Coenzyme A + Fatty acid (Anteiso-C15:0) ⇌ fa4coa,Anteiso-C15:0 CoA Anteisopentadecanoyl-CoA + AMP + Diphosphate in the cytoplasm. fatty-acid--CoA ligase (ANTEISO15) (EC 6.2.1.3), encoded by HMPREF1152_RS04435 or HMPREF1152_RS04430 or HMPREF1152_RS00510 or HMPREF1152_RS03400.
- ATP + Coenzyme A + Fatty acid (Anteiso-C17:0) ⇌ fa12coa,Anteiso-C17:0 CoA Anteisoheptadecanoyl-CoA + AMP + Diphosphate in the cytoplasm. fatty-acid--CoA ligase (ANTEISO17) (EC 6.2.1.3), encoded by HMPREF1152_RS04430 or HMPREF1152_RS03400 or HMPREF1152_RS00510 or HMPREF1152_RS04435.
- ATP + Coenzyme A + Fatty acid (Iso-C14:0) ⇌ AMP + fa1coa,Iso-C14:0 CoA Isotetradecanoyl-CoA + Diphosphate in the cytoplasm. fatty-acid--CoA ligase (ISO14) (EC 6.2.1.3), encoded by HMPREF1152_RS04435 or HMPREF1152_RS04430 or HMPREF1152_RS03400 or HMPREF1152_RS00510.
- ATP + Coenzyme A + Fatty acid (Iso-C15:0) ⇌ AMP + fa3coa,Iso-C15:0 CoA Isopentadecanoyl-CoA + Diphosphate in the cytoplasm. fatty-acid--CoA ligase (ISO15) (EC 6.2.1.3), encoded by HMPREF1152_RS04435 or HMPREF1152_RS04430 or HMPREF1152_RS03400 or HMPREF1152_RS00510.
- ATP + Coenzyme A + Fatty acid (iso-C16:0) ⇌ AMP + fa6coa,Iso-C16:0 CoA Isohexadecanoyl-CoA + Diphosphate in the cytoplasm. fatty-acid--CoA ligase (ISO16) (EC 6.2.1.3), encoded by HMPREF1152_RS03400 or HMPREF1152_RS00510 or HMPREF1152_RS04430 or HMPREF1152_RS04435.
- ATP + Coenzyme A + Fatty acid (Iso-C17:0) ⇌ AMP + fa11coa, Iso-C17:0 CoA Isoheptadecanoyl-CoA + Diphosphate in the cytoplasm. fatty-acid--CoA ligase (ISO17) (EC 6.2.1.3), encoded by HMPREF1152_RS04435 or HMPREF1152_RS00510 or HMPREF1152_RS03400 or HMPREF1152_RS04430.
- Acetoacetyl-CoA + proton + Nicotinamide adenine dinucleotide - reduced ⇌ (S)-3-hydroxybutanoyl-CoA(4-) + Nicotinamide adenine dinucleotide in the cytoplasm. 3-hydroxyacyl-CoA dehydrogenase (acetoacetyl-CoA) (EC 1.1.1.35), encoded by HMPREF1152_RS00205 and unknown gene.
- 3-Oxohexanoyl-CoA + proton + Nicotinamide adenine dinucleotide - reduced ⇌ (S)-3-Hydroxyhexanoyl-CoA + Nicotinamide adenine dinucleotide in the cytoplasm. 3-hydroxyacyl-CoA dehydrogenase (3-oxohexanoyl-CoA) (EC 1.1.1.35), encoded by unknown gene and HMPREF1152_RS00205.
- 3-Oxooctanoyl-CoA + proton + Nicotinamide adenine dinucleotide - reduced ⇌ (S)-3-Hydroxyoctanoyl-CoA + Nicotinamide adenine dinucleotide in the cytoplasm. 3-hydroxyacyl-CoA dehydrogenase (3-oxooctanoyl-CoA) (EC 1.1.1.35), encoded by HMPREF1152_RS00205 and unknown gene.
- 3-Oxodecanoyl-CoA + proton + Nicotinamide adenine dinucleotide - reduced ⇌ (S)-3-Hydroxydecanoyl-CoA + Nicotinamide adenine dinucleotide in the cytoplasm. 3-hydroxyacyl-CoA dehydrogenase (3-oxodecanoyl-CoA) (EC 1.1.1.35), encoded by HMPREF1152_RS00205 and unknown gene.
- 3-Oxododecanoyl-CoA + proton + Nicotinamide adenine dinucleotide - reduced ⇌ (S)-3-Hydroxydodecanoyl-CoA + Nicotinamide adenine dinucleotide in the cytoplasm. 3-hydroxyacyl-CoA dehydrogenase (3-oxododecanoyl-CoA) (EC 1.1.1.35), encoded by HMPREF1152_RS00205 and unknown gene.
- 3-Oxotetradecanoyl-CoA + proton + Nicotinamide adenine dinucleotide - reduced ⇌ (S)-3-Hydroxytetradecanoyl-CoA + Nicotinamide adenine dinucleotide in the cytoplasm. 3-hydroxyacyl-CoA dehydrogenase (3-oxotetradecanoyl-CoA) (EC 1.1.1.35), encoded by HMPREF1152_RS00205 and unknown gene.
- 3-oxopalmitoyl-CoA(4-) + proton + Nicotinamide adenine dinucleotide - reduced ⇌ (S)-3-Hydroxyhexadecanoyl-CoA + Nicotinamide adenine dinucleotide in the cytoplasm. 3-hydroxyacyl-CoA dehydrogenase (3-oxohexadecanoyl-CoA) (EC 1.1.1.35), encoded by HMPREF1152_RS00205 and unknown gene.
- (2S,3S)-3-hydroxy-2-methylbutanoyl-CoA(4-) + Nicotinamide adenine dinucleotide ⇌ 2-methylacetoacetyl-CoA(4-) + proton + Nicotinamide adenine dinucleotide - reduced in the cytoplasm. 3-hydroxyacyl-CoA dehydrogenase (2-Methylacetoacetyl-CoA) (EC 1.1.1.35), encoded by HMPREF1152_RS00205 and unknown gene.
- (3S)-3-Hydroxyadipyl-CoA + Nicotinamide adenine dinucleotide → proton + Nicotinamide adenine dinucleotide - reduced + 3-Oxoadipyl-CoA in the cytoplasm. 3-hydroxyadipyl-CoA dehydrogenase (NADH) (EC 1.1.1.35), encoded by unknown gene and HMPREF1152_RS00205.
- 10-methyl-3-hydroxy-dodecanoyl-ACP → 10-methyl-trans-dodec-2-enoyl-ACP + Water in the cytoplasm. 10-methyl-3-hydroxy-dodecanoyl-ACP hydro-lyase (EC 4.2.1.59), no gene assigned.
- 10-methyl-trans-dodec-2-enoyl-ACP + proton + Nicotinamide adenine dinucleotide phosphate - reduced → 10-methyl-dodecanoyl-ACP + Nicotinamide adenine dinucleotide phosphate in the cytoplasm. 10mtddec2eACP[c][e]:nad[c]P+ oxidoreductase (A-specific) (EC 1.3.1.10), no gene assigned.
- 10-methyl-dodecanoyl-ACP + proton + Malonyl-[acyl-carrier protein] → 12-methyl-3-oxo-tetra-decanoyl-ACP + acyl carrier protein + Carbon dioxide in the cytoplasm. 10-methyl-dodecanoyl-ACPmalonyl-[acyl-carrier-protein] C-acyltransferase (decarboxylating) (EC 2.3.1.41), no gene assigned.
- 12-methyl-3-oxo-tetra-decanoyl-ACP + proton + Nicotinamide adenine dinucleotide phosphate - reduced ⇌ 12-methyl-3-hydroxy-tetra-decanoyl-ACP + Nicotinamide adenine dinucleotide phosphate in the cytoplasm. 12-methyl-3-oxo-tetra-decanoyl-ACPNADP+ oxidoreductase (EC 1.1.1.100), encoded by HMPREF1152_RS02750 or HMPREF1152_RS00340.
- 12-methyl-3-hydroxy-tetra-decanoyl-ACP → 12-methyl-trans-tetra-dec-2-enoyl-ACP + Water in the cytoplasm. 12-methyl-3-hydroxy-tetra-decanoyl-ACP hydro-lyase (EC 4.2.1.59), no gene assigned.
- 12-methyl-trans-tetra-dec-2-enoyl-ACP + proton + Nicotinamide adenine dinucleotide phosphate - reduced → 12-methyl-tetra-decanoyl-ACP + Nicotinamide adenine dinucleotide phosphate in the cytoplasm. 12mtmrs2eACP[c][e]:nad[c]P+ oxidoreductase (A-specific) (EC 1.3.1.10), no gene assigned.
- 12-methyl-tetra-decanoyl-ACP + proton + Malonyl-[acyl-carrier protein] → 14-methyl-3-oxo-hexa-decanoyl-ACP + acyl carrier protein + Carbon dioxide in the cytoplasm. 12-methyl-tetra-decanoyl-ACPmalonyl-[acyl-carrier-protein] C-acyltransferase (decarboxylating) (EC 2.3.1.41), no gene assigned.
- 14-methyl-3-oxo-hexa-decanoyl-ACP + proton + Nicotinamide adenine dinucleotide phosphate - reduced ⇌ 14-methyl-3-hydroxy-hexa-decanoyl-ACP + Nicotinamide adenine dinucleotide phosphate in the cytoplasm. 14-methyl-3-oxo-hexa-decanoyl-ACPNADP+ oxidoreductase (EC 1.1.1.100), encoded by HMPREF1152_RS00340 or HMPREF1152_RS02750.
- 14-methyl-3-hydroxy-hexa-decanoyl-ACP → 14-methyl-trans-hexa-dec-2-enoyl-ACP + Water in the cytoplasm. 14-methyl-3-hydroxy-hexa-decanoyl-ACP hydro-lyase (EC 4.2.1.59), no gene assigned.
- 14-methyl-trans-hexa-dec-2-enoyl-ACP + proton + Nicotinamide adenine dinucleotide phosphate - reduced → 14-methyl-hexa-decanoyl-ACP + Nicotinamide adenine dinucleotide phosphate in the cytoplasm. 14mtpalm2eACP[c][e]:nad[c]P+ oxidoreductase (A-specific) (EC 1.3.1.10), no gene assigned.
- 7 acyl carrier protein + 7 Carbon dioxide + 8 Water + 16 Nicotinamide adenine dinucleotide phosphate + Octadecanoyl-ACP (n-C18:0ACP) → Acetoacetyl-ACP + 23 proton + 7 Malonyl-[acyl-carrier protein] + 16 Nicotinamide adenine dinucleotide phosphate - reduced in the cytoplasm. Fatty acid biosynthesis (n-C18:0), reversed, no gene assigned.
- Acetoacetyl-ACP + proton + Nicotinamide adenine dinucleotide phosphate - reduced ⇌ (3R)-3-Hydroxyacyl-[acyl-carrier protein] + Nicotinamide adenine dinucleotide phosphate in the cytoplasm. 3-oxoacyl-[acyl-carrier-protein] reductase (n-C4:0) (EC 1.1.1.100), encoded by HMPREF1152_RS00340 or HMPREF1152_RS02750.
- 11-methyl-dodecanoyl-ACP + proton + Malonyl-[acyl-carrier protein] → 13-methyl-3-oxo-tetra-decanoyl-ACP + acyl carrier protein + Carbon dioxide in the cytoplasm. 11-methyl-dodecanoyl-ACPmalonyl-[acyl-carrier-protein] C-acyltransferase (decarboxylating) (EC 2.3.1.41), no gene assigned.
- 13-methyl-3-oxo-tetra-decanoyl-ACP + proton + Nicotinamide adenine dinucleotide phosphate - reduced ⇌ 13-methyl-3-hydroxy-tetra-decanoyl-ACP + Nicotinamide adenine dinucleotide phosphate in the cytoplasm. 13-methyl-3-oxo-tetra-decanoyl-ACPNADP+ oxidoreductase (EC 1.1.1.100), encoded by HMPREF1152_RS02750 or HMPREF1152_RS00340.
- 13-methyl-3-hydroxy-tetra-decanoyl-ACP → 13-methyl-trans-tetra-dec-2-enoyl-ACP + Water in the cytoplasm. 13-methyl-3-hydroxy-tetra-decanoyl-ACP hydro-lyase (EC 4.2.1.59), no gene assigned.
- 13-methyl-trans-tetra-dec-2-enoyl-ACP + proton + Nicotinamide adenine dinucleotide phosphate - reduced → 13-methyl-tetra-decanoyl-ACP + Nicotinamide adenine dinucleotide phosphate in the cytoplasm. 13mtmrs2eACP[c][e]:nad[c]P+ oxidoreductase (A-specific) (EC 1.3.1.10), no gene assigned.
- 13-methyl-tetra-decanoyl-ACP + proton + Malonyl-[acyl-carrier protein] → 15-methyl-3-oxo-hexa-decanoyl-ACP + acyl carrier protein + Carbon dioxide in the cytoplasm. 13-methyl-tetra-decanoyl-ACPmalonyl-[acyl-carrier-protein] C-acyltransferase (decarboxylating) (EC 2.3.1.41), no gene assigned.
- 15-methyl-3-oxo-hexa-decanoyl-ACP + proton + Nicotinamide adenine dinucleotide phosphate - reduced ⇌ 15-methyl-3-hydroxy-hexa-decanoyl-ACP + Nicotinamide adenine dinucleotide phosphate in the cytoplasm. 15-methyl-3-oxo-hexa-decanoyl-ACPNADP+ oxidoreductase (EC 1.1.1.100), encoded by HMPREF1152_RS02750 or HMPREF1152_RS00340.
- 15-methyl-3-hydroxy-hexa-decanoyl-ACP → 15-methyl-trans-hexa-dec-2-enoyl-ACP + Water in the cytoplasm. 15-methyl-3-hydroxy-hexa-decanoyl-ACP hydro-lyase (EC 4.2.1.59), no gene assigned.
- 15-methyl-trans-hexa-dec-2-enoyl-ACP + proton + Nicotinamide adenine dinucleotide phosphate - reduced → 15-methyl-hexa-decanoyl-ACP + Nicotinamide adenine dinucleotide phosphate in the cytoplasm. 15mtpalm2eACP[c][e]:nad[c]P+ oxidoreductase (A-specific) (EC 1.3.1.10), no gene assigned.
- 3-methylbutanoyl-ACP,isovaleryl-ACP + proton + Malonyl-[acyl-carrier protein] → 5-methyl-3-oxo-hexanoyl-ACP + acyl carrier protein + Carbon dioxide in the cytoplasm. 3-methylbutanoyl-ACPmalonyl-[acyl-carrier-protein] C-acyltransferase (decarboxylating) (EC 2.3.1.41), no gene assigned.
- 5-methyl-3-oxo-hexanoyl-ACP + proton + Nicotinamide adenine dinucleotide phosphate - reduced ⇌ 5-methyl-3-hydroxy-hexanoyl-ACP + Nicotinamide adenine dinucleotide phosphate in the cytoplasm. 5-methyl-3-oxo-hexanoyl-ACPNADP+ oxidoreductase (EC 1.1.1.100), encoded by HMPREF1152_RS02750 or HMPREF1152_RS00340.
- 5-methyl-3-hydroxy-hexanoyl-ACP → 5-methyl-trans-hex-2-enoyl-ACP + Water in the cytoplasm. 5-methyl-3-hydroxy-hexanoyl-ACP hydro-lyase (EC 4.2.1.59), no gene assigned.
- 5-methyl-trans-hex-2-enoyl-ACP + proton + Nicotinamide adenine dinucleotide phosphate - reduced → 5-methyl-hexanoyl-ACP + Nicotinamide adenine dinucleotide phosphate in the cytoplasm. 5mthex2eACP[c][e]:nad[c]P+ oxidoreductase (A-specific) (EC 1.3.1.10), no gene assigned.
- 5-methyl-hexanoyl-ACP + proton + Malonyl-[acyl-carrier protein] → 7-methyl-3-oxo-octanoyl-ACP + acyl carrier protein + Carbon dioxide in the cytoplasm. 5-methyl-hexanoyl-ACPmalonyl-[acyl-carrier-protein] C-acyltransferase (decarboxylating) (EC 2.3.1.41), no gene assigned.
- 7-methyl-3-oxo-octanoyl-ACP + proton + Nicotinamide adenine dinucleotide phosphate - reduced ⇌ 7-methyl-3-hydroxy-octanoyl-ACP + Nicotinamide adenine dinucleotide phosphate in the cytoplasm. 7-methyl-3-oxo-octanoyl-ACPNADP+ oxidoreductase (EC 1.1.1.100), encoded by HMPREF1152_RS00340 or HMPREF1152_RS02750.
- 7-methyl-3-hydroxy-octanoyl-ACP → 7-methyl-trans-oct-2-enoyl-ACP + Water in the cytoplasm. 7-methyl-3-hydroxy-octanoyl-ACP hydro-lyase (EC 4.2.1.59), no gene assigned.
- 7-methyl-trans-oct-2-enoyl-ACP + proton + Nicotinamide adenine dinucleotide phosphate - reduced → 7-methyl-octanoyl-ACP + Nicotinamide adenine dinucleotide phosphate in the cytoplasm. 7mtoct2eACP[c][e]:nad[c]P+ oxidoreductase (A-specific) (EC 1.3.1.10), no gene assigned.
- 7-methyl-octanoyl-ACP + proton + Malonyl-[acyl-carrier protein] → 9-methyl-3-oxo-decanoyl-ACP + acyl carrier protein + Carbon dioxide in the cytoplasm. 7-methyl-octanoyl-ACPmalonyl-[acyl-carrier-protein] C-acyltransferase (decarboxylating) (EC 2.3.1.41), no gene assigned.
- 9-methyl-3-oxo-decanoyl-ACP + proton + Nicotinamide adenine dinucleotide phosphate - reduced ⇌ 9-methyl-3-hydroxy-decanoyl-ACP + Nicotinamide adenine dinucleotide phosphate in the cytoplasm. 9-methyl-3-oxo-decanoyl-ACPNADP+ oxidoreductase (EC 1.1.1.100), encoded by HMPREF1152_RS02750 or HMPREF1152_RS00340.
- 9-methyl-3-hydroxy-decanoyl-ACP → 9-methyl-trans-dec-2-enoyl-ACP + Water in the cytoplasm. 9-methyl-3-hydroxy-decanoyl-ACP hydro-lyase (EC 4.2.1.59), no gene assigned.
- 9-methyl-trans-dec-2-enoyl-ACP + proton + Nicotinamide adenine dinucleotide phosphate - reduced → 9-methyl-decanoyl-ACP + Nicotinamide adenine dinucleotide phosphate in the cytoplasm. 9mtdec2eACP[c][e]:nad[c]P+ oxidoreductase (A-specific (EC 1.3.1.10), no gene assigned.
- 9-methyl-decanoyl-ACP + proton + Malonyl-[acyl-carrier protein] → 11-methyl-3-oxo-dodecanoyl-ACP + acyl carrier protein + Carbon dioxide in the cytoplasm. 9-methyl-decanoyl-ACPmalonyl-[acyl-carrier-protein] C-acyltransferase (decarboxylating) (EC 2.3.1.41), no gene assigned.
- 11-methyl-3-oxo-dodecanoyl-ACP + proton + Nicotinamide adenine dinucleotide phosphate - reduced ⇌ 11-methyl-3-hydroxy-dodecanoyl-ACP + Nicotinamide adenine dinucleotide phosphate in the cytoplasm. 11-methyl-3-oxo-dodecanoyl-ACPNADP+ oxidoreductase (EC 1.1.1.100), encoded by HMPREF1152_RS02750 or HMPREF1152_RS00340.
- 11-methyl-3-hydroxy-dodecanoyl-ACP → 11-methyl-trans-dodec-2-enoyl-ACP + Water in the cytoplasm. 11-methyl-3-hydroxy-dodecanoyl-ACP hydro-lyase (EC 4.2.1.59), no gene assigned.
- 11-methyl-trans-dodec-2-enoyl-ACP + proton + Nicotinamide adenine dinucleotide phosphate - reduced → 11-methyl-dodecanoyl-ACP + Nicotinamide adenine dinucleotide phosphate in the cytoplasm. 11mtddec2eACP[c][e]:nad[c]P+ oxidoreductase (A-specific) (EC 1.3.1.10), no gene assigned.
- 2-methylbutanoyl-ACP,2-methylbutyryl-ACP + proton + Malonyl-[acyl-carrier protein] → 4-methyl-3-oxo-hexanoyl-ACP + acyl carrier protein + Carbon dioxide in the cytoplasm. 4-methyl-3-oxo-hexanoyl-ACPmalonyl-[acyl-carrier-protein] C-acyltransferase (decarboxylating) (EC 2.3.1.41), no gene assigned.
- 4-methyl-3-oxo-hexanoyl-ACP + proton + Nicotinamide adenine dinucleotide phosphate - reduced ⇌ 4-methyl-3-hydroxy-hexanoyl-ACP + Nicotinamide adenine dinucleotide phosphate in the cytoplasm. 4-methyl-3-oxo-hexanoyl-ACPNADP+ oxidoreductase (EC 1.1.1.100), encoded by HMPREF1152_RS00340 or HMPREF1152_RS02750.
- 4-methyl-3-hydroxy-hexanoyl-ACP → 4-methyl-trans-hex-2-enoyl-ACP + Water in the cytoplasm. 4-methyl-3-hydroxy-hexanoyl-ACP hydro-lyase (EC 4.2.1.59), no gene assigned.
- 4-methyl-trans-hex-2-enoyl-ACP + proton + Nicotinamide adenine dinucleotide phosphate - reduced → 4-methyl-hexanoyl-ACP + Nicotinamide adenine dinucleotide phosphate in the cytoplasm. 4mthex2eACP[c][e]:nad[c]P+ oxidoreductase (A-specific) (EC 1.3.1.10), no gene assigned.
- 4-methyl-hexanoyl-ACP + proton + Malonyl-[acyl-carrier protein] → 6-methyl-3-oxo-octanoyl-ACP + acyl carrier protein + Carbon dioxide in the cytoplasm. 4-methyl-hexanoyl-ACPmalonyl-[acyl-carrier-protein] C-acyltransferase (decarboxylating) (EC 2.3.1.41), no gene assigned.
- 6-methyl-3-oxo-octanoyl-ACP + proton + Nicotinamide adenine dinucleotide phosphate - reduced ⇌ 6-methyl-3-hydroxy-octanoyl-ACP + Nicotinamide adenine dinucleotide phosphate in the cytoplasm. 6-methyl-3-oxo-octanoyl-ACPNADP+ oxidoreductase (EC 1.1.1.100), encoded by HMPREF1152_RS02750 or HMPREF1152_RS00340.
- 6-methyl-3-hydroxy-octanoyl-ACP → 6-methyl-trans-oct-2-enoyl-ACP + Water in the cytoplasm. 6-methyl-3-hydroxy-octanoyl-ACP hydro-lyase (EC 4.2.1.59), no gene assigned.
- 6-methyl-trans-oct-2-enoyl-ACP + proton + Nicotinamide adenine dinucleotide phosphate - reduced → 6-methyl-octanoyl-ACP + Nicotinamide adenine dinucleotide phosphate in the cytoplasm. 6mtoct2eACP[c][e]:nad[c]P+ oxidoreductase (A-specific) (EC 1.3.1.10), no gene assigned.
- 6-methyl-octanoyl-ACP + proton + Malonyl-[acyl-carrier protein] → 8-methyl-3-oxo-decanoyl-ACP + acyl carrier protein + Carbon dioxide in the cytoplasm. 6-methyl-octanoyl-ACPmalonyl-[acyl-carrier-protein] C-acyltransferase (decarboxylating) (EC 2.3.1.41), no gene assigned.
- 8-methyl-3-oxo-decanoyl-ACP + proton + Nicotinamide adenine dinucleotide phosphate - reduced ⇌ 8-methyl-3-hydroxy-decanoyl-ACP + Nicotinamide adenine dinucleotide phosphate in the cytoplasm. 8-methyl-3-oxo-decanoyl-ACPNADP+ oxidoreductase (EC 1.1.1.100), encoded by HMPREF1152_RS02750 or HMPREF1152_RS00340.
- 8-methyl-3-hydroxy-decanoyl-ACP → 8-methyl-trans-dec-2-enoyl-ACP + Water in the cytoplasm. 8-methyl-3-hydroxy-decanoyl-ACP hydro-lyase (EC 4.2.1.59), no gene assigned.
- 8-methyl-trans-dec-2-enoyl-ACP + proton + Nicotinamide adenine dinucleotide phosphate - reduced → 8-methyl-decanoyl-ACP + Nicotinamide adenine dinucleotide phosphate in the cytoplasm. 8mtdec2eACP[c][e]:nad[c]P+ oxidoreductase (A-specific) (EC 1.3.1.10), no gene assigned.
- 8-methyl-decanoyl-ACP + proton + Malonyl-[acyl-carrier protein] → 10-methyl-3-oxo-dodecanoyl-ACP + acyl carrier protein + Carbon dioxide in the cytoplasm. 8-methyl-decanoyl-ACPmalonyl-[acyl-carrier-protein] C-acyltransferase (decarboxylating) (EC 2.3.1.41), no gene assigned.
- 10-methyl-3-oxo-dodecanoyl-ACP + proton + Nicotinamide adenine dinucleotide phosphate - reduced ⇌ 10-methyl-3-hydroxy-dodecanoyl-ACP + Nicotinamide adenine dinucleotide phosphate in the cytoplasm. 10-methyl-3-oxo-dodecanoyl-ACPNADP+ oxidoreductase (EC 1.1.1.100), encoded by HMPREF1152_RS00340 or HMPREF1152_RS02750.

Genes: HMPREF1152_RS00340, HMPREF1152_RS02750, HMPREF1152_RS04435, HMPREF1152_RS03400, HMPREF1152_RS00510, HMPREF1152_RS04430, HMPREF1152_RS00205

Subsystem: Fatty acid synthesis